Plasmodium vivax Sal-1_GCF_000002415.2.faa (wupeng1998/PEAR), a genome-scale metabolic model of Plasmodium vivax: subsystems with one or two reactions
The model file names no subsystems; reactions are grouped by the subsystem or pathway that their identifiers have in BiGG, VMH, KEGG or MetaCyc, so a group may be only a fragment of its pathway.

Murein Recycling
- L-alanine-D-glutamate-meso-2,6-diaminoheptanedioate [periplasm] + ATP [cytosol] + H2O [cytosol] => L-alanine-D-glutamate-meso-2,6-diaminoheptanedioate [cytosol] + ADP [cytosol] + H+ [cytosol] + Phosphate [cytosol]. Tripeptide (LalaDgluMdap) transport via ABC system (periplasm), no gene assigned.
- L-alanine-D-glutamate-meso-2,6-diaminoheptanedioate + ATP + UDP-N-acetylmuramate => ADP + H+ + Phosphate + UDP-N-acetylmuramoyl-L-alanyl-D-gamma-glutamyl-meso-2,6-diaminopimelate in the cytosol. UDP-N-acetylmuramate:L-alanyl-gamma-D-glutamyl-meso-diaminopimelate ligase, no gene assigned.

PHB byosynthesis
- Acetoacetyl-CoA + H+ + Nicotinamide adenine dinucleotide phosphate - reduced <=> (R)-3-Hydroxybutyryl-CoA + Nicotinamide adenine dinucleotide phosphate in the cytosol. Acetoacetyl CoA reductase (EC 1.1.1.36), encoded by XP_001616270.1.

Aminosugars metabolism
- N-Acetyl-D-glucosamine 6-phosphate <=> N-Acetyl-D-glucosamine 1-phosphate in the cytosol. Phosphoacetylglucosamine mutase (EC 5.4.2.3), encoded by XP_001615415.1.

Riboflavin metabolism
- FMN C17H19N4O9P + H2O => Phosphate + Riboflavin C17H20N4O6 in the cytosol. Acid phosphatase (FMN) (EC 3.1.3.102, 3.1.3.2), encoded by XP_001615302.1 or XP_001616671.1 or XP_001616911.1.

Propanoate metabolism
- ATP + Coenzyme A + Propionate (n-C3:0) => AMP + Propanoyl-CoA + Diphosphate in the cytosol. Acetyl-CoA synthase (propionate) (EC 6.2.1.17), encoded by XP_001616287.1.

Urea cycle/amino group metabolism
- L-Arginine + H2O => Ornithine + Urea in the cytosol. Arginase (EC 3.5.3.1), encoded by XP_001614604.1.

Alternate Carbon and Nitrogen source, D Amino acids Metabolism
- L-Methionine <=> D-Methionine in the cytosol. Methionine racemase, no gene assigned.
- Flavin adenine dinucleotide oxidized + H2O + D-Methionine => 2-keto-4-methylthiobutyrate + Flavin adenine dinucleotide reduced + Ammonium in the cytosol. D Amino acid dehydrogenase  D met, no gene assigned.

Folate biosynthesis
- Dihydroneopterin => 2 Amino 4 hydroxy 6 hydroxymethyl 7 8 dihydropteridine + Glycolaldehyde in the cytosol. Dihydroneopterin aldolase, no gene assigned.
- Folate + 2 H+ + 2 Nicotinamide adenine dinucleotide - reduced => 2 Nicotinamide adenine dinucleotide + 5,6,7,8-Tetrahydrofolate in the cytosol. 5,6,7,8-Tetrahydrofolate:NAD+ oxidoreductase (EC 1.5.1.3), no gene assigned.

Pyrimidine metabolism (De novo)
- N-Carbamoyl-L-aspartate + H+ <=> (S)-Dihydroorotate + H2O in the cytosol. DHR_1, encoded by XP_001613626.1.

Iron uptake and metabolism
- 2 Citrate + Iron (Fe3+) <=> Fe(III)dicitrate in the cytosol. Ferric dicitrate chelation, spontaneous (no gene).
- Iron (Fe3+) + Pyoverdine P putida specific <=> Ferrypyoverdine P putida KT2440 specific in the extracellular space. Ferripyoverdine complex formation  P putida KT2440 specific, spontaneous (no gene).

Photosynthesis
- 2 Reduced ferredoxin + H+ + Nicotinamide adenine dinucleotide phosphate <=> 2 Oxidized ferredoxin + Nicotinamide adenine dinucleotide phosphate - reduced in the cytosol. Ferredoxin---NADP+ reductase (EC 1.18.1.2), encoded by XP_001617108.1.

Cholesterol metabolism
- Farnesyl diphosphate + Isopentenyl diphosphate => Geranylgeranyl diphosphate + Diphosphate in the cytosol. Farnesyltranstransferase (EC 2.5.1.29), encoded by XP_001615584.1 or XP_001616050.1.

Galactose metabolism
- Alpha-D-Galactose 1-phosphate + H+ + UTP <=> Diphosphate + UDPgalactose in the cytosol. Galactose 1 phosphate uridylyltransferase (EC 2.7.7.10, 2.7.7.64), no gene assigned.

Terpenoid backbone biosynthesis
- Geranylgeranyl diphosphate + Isopentenyl diphosphate => All trans Pentaprenyl diphosphate + Diphosphate in the cytosol. Geranylgeranyltranstransferase (EC 2.5.1.81), encoded by XP_001612954.1.
- Isopentenyl diphosphate + All trans Pentaprenyl diphosphate => All trans Hexaprenyl diphosphate + Diphosphate in the cytosol. Trans pentaprenyltranstransferase (EC 2.5.1.-), encoded by XP_001612954.1.

Glutathione metabolism
- 2 Reduced glutathione + Hydrogen peroxide => Oxidized glutathione + 2 H2O in the cytosol. Glutathione peridoxase (EC 1.11.1.9), encoded by XP_001608596.1 or XP_001613067.1 or XP_001613459.1 or XP_001616002.1 or XP_001616093.1 or XP_001616593.1 or XP_001617248.1.

Butanoate metabolism
- CO2 + H2O <=> H+ + Bicarbonate in the cytosol. HCO3 equilibration reaction (EC 4.2.1.1), spontaneous (no gene).

Teichoic acid biosynthesis
- All trans Hexaprenyl diphosphate + Isopentenyl diphosphate => All-trans-Heptaprenyl diphosphate + Diphosphate in the cytosol. Trans-hexaprenyltranstransferase (EC 2.5.1.-), encoded by XP_001612954.1.

Citrate cycle (TCA cycle)
- Isocitrate + Nicotinamide adenine dinucleotide <=> 2-Oxoglutarate + CO2 + Nicotinamide adenine dinucleotide - reduced in the cytosol. Isocitrate dehydrogenase (NAD) (EC 1.1.1.286, 1.1.1.41), no gene assigned.

Fatty acid synthesis
- Acetyl-CoA + 22 H+ + 8 Malonyl CoA + 15 Nicotinamide adenine dinucleotide phosphate - reduced => 8 CO2 + 9 Coenzyme A + 7 H2O + 15 Nicotinamide adenine dinucleotide phosphate + Octadecenoate (n-C18:1) in the cytosol. B-ketoacyl synthetase (n-C18:1), no gene assigned.

Fructose and mannose metabolism
- GTP + H+ + D-Mannose 1-phosphate => GDP-D-mannose + Diphosphate in the cytosol. Mannose 1 phosphate guanylyltransferase (EC 2.7.7.13), encoded by XP_001616751.1.

Cofactor and Prosthetic Group Biosynthesis, Terpenoid backbone biosynthesis
- 2-C-methyl-D-erythritol 4-phosphate + CTP + H+ => 4-(cytidine 5'-diphospho)-2-C-methyl-D-erythritol + Diphosphate in the cytosol. 2-C-methyl-D-erythritol 4-phosphate cytidylyltransferase, no gene assigned.

Inositol phosphate metabolism
- D-Glucose 6-phosphate <=> 1D-myo-Inositol 3-phosphate in the cytosol. 1D-myo-inositol-3-phosphate lyase (isomerizing) (EC 5.5.1.4), encoded by XP_001613838.1.
- H2O + 1D-myo-Inositol 3-phosphate => Myo-Inositol + Phosphate in the cytosol. 1D-myo-Inositol 3-phosphate phosphohydrolase (EC 3.1.3.25), encoded by XP_001608593.1 or XP_001613424.1.

One carbon pool by folate
- Reduced ferredoxin + 3 H+ + 5,10-Methylenetetrahydrofolate => 5-Methyltetrahydrofolate + Oxidized ferredoxin in the cytosol. MRF, no gene assigned.

NAD Metabolism
- ATP + Deamino-NAD+ + L-Glutamine + H2O => AMP + L-Glutamate + H+ + Nicotinamide adenine dinucleotide + Diphosphate in the cytosol. Nicotinate-mononucleotide adenylyltransferase (EC 6.3.5.1), encoded by XP_001614802.1.

Purine metabolism
- ATP + IDP <=> ADP + ITP in the cytosol. Nucleoside diphosphate kinase  ATPIDP (EC 2.7.4.6), encoded by XP_001613100.1.

Other
- H+ + Ammonia <=> Ammonium in the cytosol. Ammomnium proton dissociation, spontaneous (no gene).

Nitrogen metabolism
- H+ + Nicotinamide adenine dinucleotide - reduced + Nitrate => H2O + Nicotinamide adenine dinucleotide + Nitrite in the cytosol. Nitrate reductase (NADH) (EC 1.7.1.1, 1.7.1.2), encoded by XP_001614714.1.
- CO2 + 5,10-Methylenetetrahydrofolate + Nicotinamide adenine dinucleotide - reduced + Ammonium => Glycine + Nicotinamide adenine dinucleotide + 5,6,7,8-Tetrahydrofolate in the cytosol. Glycine cleavage system, cytosol (EC 1.4.4.2, 1.8.1.4, 2.1.2.10), no gene assigned.

Biomass and maintenance functions
- ATP + H2O => ADP + H+ + Phosphate in the cytosol. Nucleoside-triphosphatase (ATP) (EC 3.6.1.15, 3.6.1.3, 3.6.1.5, 3.6.1.8, 3.6.3.1, 3.6.3.10, 3.6.3.11, 3.6.3.12, 3.6.3.14, 3.6.3.15, 3.6.3.16, 3.6.3.17, 3.6.3.18, 3.6.3.19, 3.6.3.2, 3.6.3.20, 3.6.3.21, 3.6.3.22, 3.6.3.23, 3.6.3.24, 3.6.3.25, 3.6.3.26, 3.6.3.27, 3.6.3.28, 3.6.3.29, 3.6.3.3, 3.6.3.30, 3.6.3.31, 3.6.3.32, 3.6.3.33, 3.6.3.34, 3.6.3.35, 3.6.3.36, 3.6.3.37, 3.6.3.38, 3.6.3.39, 3.6.3.4, 3.6.3.40, 3.6.3.41, 3.6.3.42, 3.6.3.43, 3.6.3.44, 3.6.3.46, 3.6.3.47, 3.6.3.48, 3.6.3.49, 3.6.3.5, 3.6.3.50, 3.6.3.51, 3.6.3.52, 3.6.3.53, 3.6.3.54, 3.6.3.6, 3.6.3.7, 3.6.3.8, 3.6.3.9, 3.6.4.1, 3.6.4.10, 3.6.4.11, 3.6.4.12, 3.6.4.13, 3.6.4.2, 3.6.4.3, 3.6.4.4, 3.6.4.5, 3.6.4.6, 3.6.4.7, 3.6.4.8, 3.6.4.9), encoded by XP_001614712.1 or XP_001617155.1.
- ATP + H2O => ADP + H+ + Phosphate in the cytosol. ATP maintenance requirement (EC 3.6.1.15, 3.6.1.3, 3.6.1.5), no gene assigned.

Ubiquinone and other terpenoid-quinone biosynthesis
- All-trans-Heptaprenyl diphosphate + Isopentenyl diphosphate => All-trans-Octaprenyl diphosphate + Diphosphate in the cytosol. R05611, encoded by XP_001612954.1.

Sulfur metabolism
- 2 H+ + Adenosine 3',5'-bisphosphate + Sulfate <=> H2O + 3'-Phosphoadenylyl sulfate in the cytosol. PAPSSH (EC 3.6.2.2), no gene assigned.

Amino acid metabolism: Proline and Arginine metabolism
- 2-Oxoglutarate + O2 + L-Proline => Trans 4 Hydroxy L proline + CO2 + Succinate in the cytosol. Prolyl 4-hydroxylase (EC 1.14.11.2), encoded by XP_001614869.1 or XP_001617172.1.

Translation
- Alpha-D-Ribose 5-phosphate + Uracil => H2O + Pseudouridine 5 phosphate in the cytosol. Pseudouridylate synthase, no gene assigned.

Nucleotides
- ATP + H+ + Sulfate => Adenosine 5'-phosphosulfate + Diphosphate in the cytosol. Sulfate adenylyltransferase (EC 2.7.7.4), encoded by XP_001616354.1.

Glyoxylate and dicarboxylate metabolism
- Glyoxylate + L-Serine <=> Glycine + Hydroxypyruvate in the cytosol. Serine-glyoxilate aminotransferase (EC 2.6.1.45), no gene assigned.

Sulfur Cysteine and methionine metabolism
- 6 Reduced ferredoxin + 8 H+ + Sulfite => 6 Oxidized ferredoxin + 3 H2O + Hydrogen sulfide in the cytosol. Ferredoxin-sulfite reductase (EC 1.8.7.1), no gene assigned.

Carbohydrates and related molecules
- H+ + L-tartrate => CO2 + (R)-Glycerate in the cytosol. Tartrate decarboxylase (EC 4.1.1.73), no gene assigned.

Tryptophan metabolism
- 2-Oxoglutarate + L-Tryptophan <=> L-Glutamate + Indolepyruvate in the cytosol. Tryptophan transaminase (EC 2.6.1.27), encoded by XP_001612970.1.

Cell Wall/Membrane/Envelope Metabolism
- Phosphoenolpyruvate + UDP-N-acetyl-D-glucosamine => Phosphate + UDP-N-acetyl-3-O-(1-carboxyvinyl)-D-glucosamine in the cytosol. UDP-N-acetylglucosamine 1-carboxyvinyltransferase, no gene assigned.

Coenzymes and prosthetic groups
- 5-amino-1-(5-phospho-D-ribosyl)imidazole + H2O => 4-Amino-5-hydroxymethyl-2-methylpyrimidine + Glycolaldehyde + 0.5 O2 + Phosphate in the cytosol. 4 amino 5 hydroxymethyl 2 methylpyrimidine synthetase, no gene assigned.

Stickland Reaction
- 2-Oxoglutarate + D-Alanine <=> D-Glutamate + Pyruvate in the cytosol. D-alanine transaminase (EC 2.6.1.21), no gene assigned.

Nicotinate and nicotinamide metabolism
- L-Aspartate + Nicotinamide adenine dinucleotide => 2 H+ + Iminoaspartate + Nicotinamide adenine dinucleotide - reduced in the cytosol. L-aspartate oxidase (EC 1.4.1.21), no gene assigned.

Glycine, serine and threonine metabolism
- Hydrogen sulfide + L-Serine <=> L-Cysteine + H2O in the cytosol. L-cysteine (EC 4.2.1.22, 4.4.1.1), no gene assigned.

Nucleotide Metabolism
- (S)-Dihydroorotate + Nicotinamide adenine dinucleotide => H+ + Nicotinamide adenine dinucleotide - reduced + Orotate in the cytosol. Dihydoorotic acid dehydrogenase NAD, no gene assigned.

Photorespiration/Glyoxylate Degredation
- H+ + Oxalate => CO2 + Formate in the cytosol. Oxalate decarboxylase (EC 4.1.1.2), no gene assigned.

Phenylalanine, tyrosine and tryptophan biosynthesis
- 3-Dehydroshikimate + H+ + Nicotinamide adenine dinucleotide - reduced => Nicotinamide adenine dinucleotide + Shikimate in the cytosol. SKDH_1, no gene assigned.